Pseudomonas_aeruginosa_X9820_SEED_model (liaochen1988/Source_code_for_Pseudomonas_Metabolomics_Paper): Pyrimidine metabolism
Organism: Pseudomonas aeruginosa
39 reactions and 40 genes.
The model file names no subsystems; reactions are grouped by the subsystem or pathway that their identifiers have in BiGG, VMH, KEGG or MetaCyc, so a group may be only a fragment of its pathway.

- ATP + CMP + H+ ⇌ ADP + CDP in the cytosol_0. ATP:CMP phosphotransferase (EC 2.7.4.14, 2.7.4.25), encoded by fig|287.6627.peg.1833.
- CDP + trdrd → H2O + dCDP + trdox in the cytosol_0. 2'-Deoxycytidine diphosphate:oxidized-thioredoxin 2'-oxidoreductase (EC 1.17.4.1), encoded by fig|287.6627.peg.4152 or (fig|287.6627.peg.4139 or fig|287.6627.peg.4140 or fig|287.6627.peg.4151).
- ATP + dCDP ⇌ ADP + dCTP in the cytosol_0. ATP dCDP phosphotransferase (EC 2.7.4.6), encoded by fig|287.6627.peg.1172.
- H2O + H+ + dCTP → NH3 + dUTP in the cytosol_0. dCTP aminohydrolase (EC 3.5.4.13), encoded by fig|287.6627.peg.1491.
- ATP + dUDP ⇌ ADP + dUTP in the cytosol_0. ATP dUDP phosphotransferase (EC 2.7.4.6), encoded by fig|287.6627.peg.1172.
- H2O + dUTP → PPi + 2 H+ + dUMP in the cytosol_0. dUTP nucleotidohydrolase (EC 3.6.1.19, 3.6.1.23), encoded by fig|287.6627.peg.5748 or fig|287.6627.peg.3283.
- ATP + H+ + dUMP ⇌ ADP + dUDP in the cytosol_0. ATP dUMP phosphotransferase (EC 2.7.4.4, 2.7.4.9), encoded by fig|287.6627.peg.1333 or fig|287.6627.peg.5763.
- 5-10-Methylenetetrahydrofolate + dUMP → dTMP + Dihydrofolate in the cytosol_0. 5,10-Methylenetetrahydrofolate:dUMP C-methyltransferase (EC 2.1.1.45), encoded by fig|287.6627.peg.356.
- ATP + H+ + dTMP ⇌ ADP + dTDP in the cytosol_0. ATP:dTMP phosphotransferase (EC 2.7.4.12, 2.7.4.13, 2.7.4.9), encoded by fig|287.6627.peg.2040.
- ATP + dTDP ⇌ ADP + TTP in the cytosol_0. ATP dTDP phosphotransferase (EC 2.7.4.6), encoded by fig|287.6627.peg.1172.
- ATP + H+ + dCMP ⇌ ADP + dCDP in the cytosol_0. ATP dCMP phosphotransferase (EC 2.7.4.14, 2.7.4.25), encoded by fig|287.6627.peg.1833.
- NADPH + H+ + trdox ⇌ NADP + trdrd in the cytosol_0. NADPH oxidized thioredoxin oxidoreductase (EC 1.6.4.5, 1.8.1.9), encoded by fig|287.6627.peg.793 or fig|287.6627.peg.2428 or fig|287.6627.peg.4466.
- CTP + trdrd → H2O + dCTP + trdox in the cytosol_0. 2 Deoxyuridine 5 triphosphate oxydized thioredoxin 2 oxidoreductase (EC 1.17.4.2), encoded by fig|287.6627.peg.3322.
- UTP + trdrd → H2O + dUTP + trdox in the cytosol_0. 2 Deoxyuridine 5 triphosphate oxydized thioredoxin 2 oxidoreductase (EC 1.17.4.2), encoded by fig|287.6627.peg.3322.
- UDP + trdrd → H2O + dUDP + trdox in the cytosol_0. 2 Deoxyuridine 5 diphosphate oxidized thioredoxin 2 oxidoreductase (EC 1.17.4.1), encoded by fig|287.6627.peg.4152 or (fig|287.6627.peg.4139 or fig|287.6627.peg.4140 or fig|287.6627.peg.4151).
- ATP + CDP ⇌ ADP + CTP in the cytosol_0. ATP CDP phosphotransferase (EC 2.7.4.6), encoded by fig|287.6627.peg.1172.
- ATP + NH3 + UTP ⇌ ADP + Phosphate + CTP + 2 H+ in the cytosol_0. UTP:ammonia ligase(ADP-forming) (EC 6.3.4.2), encoded by fig|287.6627.peg.1350 or fig|287.6627.peg.1467.
- H2O + CTP + H+ → NH3 + UTP in the cytosol_0. CTP aminohydrolase (EC 3.5.4.13), encoded by fig|287.6627.peg.1491.
- H2O + ATP + L-Glutamine + UTP → ADP + Phosphate + L-Glutamate + CTP + 2 H+ in the cytosol_0. UTP L glutamine amido ligase ADP forming (EC 6.3.4.2), encoded by fig|287.6627.peg.1350 or fig|287.6627.peg.1467.
- ATP + UDP ⇌ ADP + UTP in the cytosol_0. ATP UDP phosphotransferase (EC 2.7.4.6), encoded by fig|287.6627.peg.1172.
- H2O + H+ + Cytosine → NH3 + Uracil in the cytosol_0. Cytosine aminohydrolase (EC 3.5.4.1), encoded by fig|287.6627.peg.455.
- Uracil + PRPP → PPi + H+ + UMP in the cytosol_0. UMP diphosphate phospho alpha D ribosyltransferase (EC 2.4.2.9), encoded by fig|287.6627.peg.419 and fig|287.6627.peg.5031.
- ATP + H+ + UMP ⇌ ADP + UDP in the cytosol_0. ATP UMP phosphotransferase (EC 2.7.4.14, 2.7.4.22, 2.7.4.4), encoded by fig|287.6627.peg.1333 or fig|287.6627.peg.1301 or fig|287.6627.peg.5763.
- H2O + S-Dihydroorotate ⇌ H+ + N-Carbamoyl-L-aspartate in the cytosol_0. (S)-Dihydroorotate amidohydrolase (EC 3.5.2.3), encoded by (fig|287.6627.peg.5975 or fig|287.6627.peg.417 or fig|287.6627.peg.1465) or fig|287.6627.peg.5510.
- ITP + Cytidine ⇌ CMP + H+ + IDP in the cytosol_0. ITP:cytidine 5'-phosphotransferase (EC 2.7.1.48), encoded by fig|287.6627.peg.1833.
- Phosphate + Thymidine ⇌ Thymine + deoxyribose-1-phosphate in the cytosol_0. thymidine phosphate deoxy alpha D ribosyltransferase (EC 2.4.2.2, 2.4.2.4), encoded by fig|287.6627.peg.4897.
- H2O + H+ + 5-Methylcytosine → NH3 + Thymine in the cytosol_0. 5-Methylcytosine aminohydrolase (EC 3.5.4.1), encoded by fig|287.6627.peg.455.
- H2O + UppppU → UTP + H+ + UMP in the cytosol_0. P1 P4 bis5 uridyl tetraphosphate uridylohydrolase (EC 3.6.1.17), encoded by fig|287.6627.peg.1689 or fig|287.6627.peg.3972 or fig|287.6627.peg.668.
- H2O + 2 ATP + L-Glutamine + H2CO3 → 2 ADP + Phosphate + L-Glutamate + 2 H+ + Carbamoylphosphate in the cytosol_0. hydrogen carbonate L glutamine amido ligase ADP forming carbamate phosphorylating (EC 6.3.5.5), encoded by fig|287.6627.peg.5164 and fig|287.6627.peg.5162.
- L-Aspartate + Carbamoylphosphate → Phosphate + H+ + N-Carbamoyl-L-aspartate in the cytosol_0. Carbamoyl-phosphate:L-aspartate carbamoyltransferase (EC 2.1.3.2), encoded by fig|287.6627.peg.418.
- H2O + H+ + Deoxycytidine → NH3 + Deoxyuridine in the cytosol_0. Deoxycytidine aminohydrolase (EC 3.5.4.14, 3.5.4.5), encoded by fig|287.6627.peg.3459.
- H2O + Hydrouracil → H+ + 3-Ureidopropanoate in the cytosol_0. 5,6-Dihydrouracil amidohydrolase (EC 3.5.2.2), encoded by fig|287.6627.peg.460.
- H2O + 2 H+ + 3-Ureidopropanoate → CO2 + NH3 + beta-Alanine in the cytosol_0. N-Carbamoyl-beta-alanine amidohydrolase (EC 3.5.1.6), encoded by fig|287.6627.peg.464.
- H2O + H+ + Cytidine → NH3 + Uridine in the cytosol_0. Cytidine aminohydrolase (EC 3.5.4.5), encoded by fig|287.6627.peg.3459.
- H2O + Dihydrothymine → H+ + 3-Ureidoisobutyrate in the cytosol_0. 5,6-Dihydrothymine amidohydrolase (EC 3.5.2.2), encoded by fig|287.6627.peg.460.
- H2O + 2 H+ + 3-Ureidoisobutyrate → CO2 + NH3 + 3-Aminoisobutanoate in the cytosol_0. 3-Ureidoisobutyrate amidohydrolase (EC 3.5.1.6), encoded by fig|287.6627.peg.464.
- S-Dihydroorotate + NAD → H+ + NADH + Orotate in the cytosol_0. S dihydroorotate NAD oxidoreductase (EC 1.3.1.14, 1.3.3.2), encoded by unknown gene.
- PRPP + Orotate → PPi + H+ + Orotidylic acid in the cytosol_0. Orotidine 5 phosphate diphosphate phospho alpha D ribosyl transferase (EC 2.4.2.10), encoded by fig|287.6627.peg.5758 or fig|287.6627.peg.1885.
- H+ + Orotidylic acid → CO2 + UMP in the cytosol_0. orotidine 5 phosphate carboxy lyase UMP forming (EC 4.1.1.23), encoded by fig|287.6627.peg.2131.

Genes: fig|287.6627.peg.1833, fig|287.6627.peg.1172, fig|287.6627.peg.464, fig|287.6627.peg.3322, fig|287.6627.peg.2131, fig|287.6627.peg.455, fig|287.6627.peg.5758, fig|287.6627.peg.1885, fig|287.6627.peg.5975, fig|287.6627.peg.417, fig|287.6627.peg.1465, fig|287.6627.peg.5510, fig|287.6627.peg.4897, fig|287.6627.peg.419, fig|287.6627.peg.5031, fig|287.6627.peg.1350, fig|287.6627.peg.1467, fig|287.6627.peg.418, fig|287.6627.peg.1689, fig|287.6627.peg.3972, fig|287.6627.peg.668, fig|287.6627.peg.1491, fig|287.6627.peg.5164, fig|287.6627.peg.5162, fig|287.6627.peg.1333, fig|287.6627.peg.5763, fig|287.6627.peg.3459, fig|287.6627.peg.460, fig|287.6627.peg.4152, fig|287.6627.peg.4139, fig|287.6627.peg.4140, fig|287.6627.peg.4151, fig|287.6627.peg.1301, fig|287.6627.peg.5748, fig|287.6627.peg.3283, fig|287.6627.peg.2040, fig|287.6627.peg.793, fig|287.6627.peg.2428, fig|287.6627.peg.4466, fig|287.6627.peg.356